A KEGG organism pathway
Organism: Pseudomonas syringae CC1557 (Prokaryotes > Bacteria > other Gammaproteobacteria > Pseudomonas) (part 2 of 2)
Genes are placed on KEGG's reference pathway by orthology. The organism may not use every step.

Further reactions
  Uroporphyrinogen III <=> Precorrin 2. 2 S-Adenosyl-L-methionine + Uroporphyrinogen III <=> 2 S-Adenosyl-L-homocysteine + Precorrin 2 (R03194, EC 2.1.1.107). Catalysed by uroporphyrin-III C-methyltransferase / precorrin-2 dehydrogenase / sirohydrochlorin ferrochelatase: N018_15955; uroporphyrin-III C-methyltransferase: N018_09810; uroporphyrin-III C-methyltransferase: N018_00310.
  Precorrin 2 <=> Sirohydrochlorin. Precorrin 2 + NAD+ <=> Sirohydrochlorin + NADH + H+ (R03947, EC 1.3.1.76). Catalysed by uroporphyrin-III C-methyltransferase / precorrin-2 dehydrogenase / sirohydrochlorin ferrochelatase: N018_15955.
  Isocitrate <=> Glyoxylate. Isocitrate <=> Succinate + Glyoxylate (R00479, EC 4.1.3.1). Catalysed by isocitrate/methylisocitrate lyase: N018_16065.
  3-Phospho-D-glycerate <=> 3-Phosphonooxypyruvate. 3-Phospho-D-glycerate + NAD+ <=> 3-Phosphonooxypyruvate + NADH + H+ (R01513, EC 1.1.1.95). Catalysed by D-3-phosphoglycerate dehydrogenase / 2-oxoglutarate reductase: N018_01170, N018_07740, N018_11285.
  D-Ribose 5-phosphate <=> 5-Phospho-alpha-D-ribose 1-diphosphate. ATP + D-Ribose 5-phosphate <=> AMP + 5-Phospho-alpha-D-ribose 1-diphosphate (R01049, EC 2.7.6.1). Catalysed by ribose-phosphate pyrophosphokinase: N018_20935.
  L-Serine <=> O-Acetyl-L-serine. L-Serine + Acetyl-CoA <=> O-Acetyl-L-serine + CoA (R00586, EC 2.3.1.30). Catalysed by serine O-acetyltransferase: N018_19520, N018_23965.
  Hydrogen sulfide + O-Acetyl-L-serine <=> Acetate + L-Cysteine. O-Acetyl-L-serine + Hydrogen sulfide <=> L-Cysteine + Acetate (R00897, EC 2.5.1.47). Catalysed by cysteine synthase: N018_18325.
  L-Serine <=> 5,10-Methylenetetrahydromethanopterin. L-Serine + 5,6,7,8-Tetrahydromethanopterin <=> 5,10-Methylenetetrahydromethanopterin + Glycine + H2O (R09099, EC 2.1.2.1). Catalysed by glycine hydroxymethyltransferase: glyA.
  2-Phospho-D-glycerate <=> 3-Phospho-D-glycerate (R01518, EC 5.4.2.12). Catalysed by 2,3-bisphosphoglycerate-independent phosphoglycerate mutase: N018_01030.
  alpha-D-Glucose 6-phosphate <=> beta-D-Fructose 6-phosphate (R02740, EC 5.3.1.9). Catalysed by glucose-6-phosphate isomerase: N018_21560.
  Homogentisate <=> 4-Maleylacetoacetate. Homogentisate + Oxygen <=> 4-Maleylacetoacetate (R02519, EC 1.13.11.5). Catalysed by homogentisate 1,2-dioxygenase: N018_16680.
  4-Hydroxybenzoate <=> Phenol. 4-Hydroxybenzoate <=> Phenol + CO2 (R01238, EC 4.1.1.61). Catalysed by flavin prenyltransferase: N018_03575.
  3,4-Dihydroxybenzoate <=> 3-Carboxy-cis,cis-muconate. 3,4-Dihydroxybenzoate + Oxygen <=> 3-Carboxy-cis,cis-muconate (R01631, EC 1.13.11.3). Catalysed by protocatechuate 3,4-dioxygenase, alpha subunit: N018_09940; protocatechuate 3,4-dioxygenase, beta subunit: N018_09935.
  4-Hydroxybenzoate <=> 3,4-Dihydroxybenzoate. 4-Hydroxybenzoate + Oxygen + NADPH + H+ <=> 3,4-Dihydroxybenzoate + NADP+ + H2O (R01298, EC 1.14.13.2). Catalysed by p-hydroxybenzoate 3-monooxygenase: N018_07980.
  4-Hydroxybenzoate <=> 4-Hydroxybenzoyl-CoA. 4-Hydroxybenzoyl-CoA + H2O <=> 4-Hydroxybenzoate + CoA (R01301, EC 3.1.2.23). Catalysed by 4-hydroxybenzoyl-CoA thioesterase: N018_18605.
  2,3-Dihydroxytoluene <=> 2-Hydroxy-6-keto-2,4-heptadienoate. 2,3-Dihydroxytoluene + Oxygen <=> 2-Hydroxy-6-keto-2,4-heptadienoate (R04089, EC 1.13.11.2). Catalysed by catechol 2,3-dioxygenase: N018_13895.
  Formaldehyde <=> Formate. Formaldehyde + NAD+ + H2O <=> Formate + NADH + H+ (R00604, EC 1.2.1.46). Catalysed by glutathione-independent formaldehyde dehydrogenase: N018_01840, N018_15260.
  S-(Hydroxymethyl)glutathione <=> S-Formylglutathione. S-(Hydroxymethyl)glutathione + NAD+ <=> S-Formylglutathione + NADH + H+ (R06983, EC 1.1.1.284). Catalysed by S-(hydroxymethyl)glutathione dehydrogenase / alcohol dehydrogenase: N018_18870.
  S-Formylglutathione <=> Formate. S-Formylglutathione + H2O <=> Formate + Glutathione (R00527, EC 3.1.2.12). Catalysed by S-formylglutathione hydrolase: N018_18865.
  Methylamine <=> N-Methyl-L-glutamate. Methylamine + L-Glutamate <=> Ammonia + N-Methyl-L-glutamate (R01586, EC 2.1.1.21). Catalysed by methylamine---glutamate N-methyltransferase subunit A: N018_10550; methylamine---glutamate N-methyltransferase subunit B: N018_10555; methylamine---glutamate N-methyltransferase subunit C: N018_10560.
  3-Hydroxybenzaldehyde <=> 3-Hydroxybenzoate. 3-Hydroxybenzaldehyde + NAD+ + H2O <=> 3-Hydroxybenzoate + NADH + H+ (R07667, EC 1.2.1.28). Catalysed by benzaldehyde dehydrogenase (NAD): N018_13560.
  4-Hydroxybenzaldehyde <=> 4-Hydroxybenzoate. 4-Hydroxybenzaldehyde + NAD+ + H2O <=> 4-Hydroxybenzoate + NADH + H+ (R01293, EC 1.2.1.28). Catalysed by benzaldehyde dehydrogenase (NAD): N018_13560.
  D-Gluconic acid <=> 6-Phospho-D-gluconate. ATP + D-Gluconic acid <=> ADP + 6-Phospho-D-gluconate (R01737, EC 2.7.1.12). Catalysed by gluconokinase: N018_16750.
  D-Gluconic acid <=> 2-Keto-D-gluconic acid. D-Gluconic acid + NADP+ <=> 2-Keto-D-gluconic acid + NADPH + H+ (R01739, EC 1.1.1.215). Catalysed by glyoxylate/hydroxypyruvate/2-ketogluconate reductase: N018_20450.
  L-Aspartate 4-semialdehyde <=> (2S,4S)-4-Hydroxy-2,3,4,5-tetrahydrodipicolinate. L-Aspartate 4-semialdehyde + Pyruvate <=> (2S,4S)-4-Hydroxy-2,3,4,5-tetrahydrodipicolinate + H2O (R10147, EC 4.3.3.7). Catalysed by 4-hydroxy-tetrahydrodipicolinate synthase: N018_18480.
  3-Hydroxypimeloyl-CoA <=> 3-Oxopimeloyl-CoA. 3-Hydroxypimeloyl-CoA + NAD+ <=> 3-Oxopimeloyl-CoA + NADH + H+ (R05305, EC 1.1.1.35). Catalysed by 3-hydroxyacyl-CoA dehydrogenase / enoyl-CoA hydratase / 3-hydroxybutyryl-CoA epimerase / enoyl-CoA isomerase: fadB.
  3-Oxopimeloyl-CoA <=> Glutaryl-CoA. 3-Oxopimeloyl-CoA + CoA <=> Glutaryl-CoA + Acetyl-CoA (R05586, EC 2.3.1.16). Catalysed by acetyl-CoA acyltransferase: fadA.
  Xanthine <=> Urate. Xanthine + NAD+ + H2O <=> Urate + NADH + H+ (R02103, EC 1.17.1.4). Catalysed by xanthine dehydrogenase YagR molybdenum-binding subunit: N018_15360, N018_22295; xanthine dehydrogenase YagS FAD-binding subunit: N018_15365, N018_22300; xanthine dehydrogenase small subunit: N018_17200; xanthine dehydrogenase large subunit: N018_17205; xanthine dehydrogenase YagT iron-sulfur-binding subunit: N018_15370, N018_22305.
  5-Hydroxyisourate <=> 5-Hydroxy-2-oxo-4-ureido-2,5-dihydro-1H-imidazole-5-carboxylate. 5-Hydroxyisourate + H2O <=> 5-Hydroxy-2-oxo-4-ureido-2,5-dihydro-1H-imidazole-5-carboxylate (R06601, EC 3.5.2.17). Catalysed by 5-hydroxyisourate hydrolase: N018_17225.
  (S)-Allantoin <=> Allantoate. (S)-Allantoin + H2O <=> Allantoate (R02425, EC 3.5.2.5). Catalysed by allantoinase: N018_17230.
  Allantoate <=> (S)-Ureidoglycolate + Urea. Allantoate + H2O <=> (S)-Ureidoglycolate + Urea (R02422, EC 3.5.3.4). Catalysed by allantoicase: N018_17240.
  Urea <=> HCO3- + Ammonia. Urea + 2 H2O <=> HCO3- + 2 Ammonia (R13420, EC 3.5.1.5). Catalysed by urease subunit alpha: ureC (N018_22970); urease subunit beta: ureB (N018_22965); urease subunit gamma: ureA (N018_22950).
  Ammonia <=> L-Glutamine. ATP + L-Glutamate + Ammonia <=> ADP + Orthophosphate + L-Glutamine (R00253, EC 6.3.1.2). Catalysed by glutamine synthetase: N018_01100, N018_01105, glnA (N018_01390), N018_08025, N018_10545.
  (S)-Allantoin <=> (R)(-)-Allantoin (R03925, EC 5.1.99.3). Catalysed by allantoin racemase: N018_07845.
  Urate <=> 5-Hydroxyisourate. Urate + NADH + H+ + Oxygen <=> 5-Hydroxyisourate + NAD+ + H2O (R09514, EC 1.14.13.113). Catalysed by FAD-dependent urate hydroxylase: N018_14590.
  Acrylic acid <=> Propenoyl-CoA. Acetyl-CoA + Acrylic acid <=> Acetate + Propenoyl-CoA (R05509, EC 2.8.3.12). Catalysed by glutaconate CoA-transferase, subunit A: N018_05085; glutaconate CoA-transferase, subunit B: N018_05090.
  Acrylic acid <=> Acrylamide. Acrylic acid + Ammonia <=> Acrylamide + H2O (R05551, EC 3.5.1.4). Catalysed by amidase: N018_10480, N018_22200.
  3'-Phosphoadenylyl sulfate <=> Adenylyl sulfate. 3'-Phosphoadenylyl sulfate + H2O <=> Adenylyl sulfate + Orthophosphate (R00508, EC 3.1.3.7). Catalysed by 3'(2'), 5'-bisphosphate nucleotidase: N018_24950.
  O-Succinyl-L-homoserine + Hydrogen sulfide <=> L-Homocysteine + Succinate (R01288, EC 2.5.1.-). Catalysed by O-succinylhomoserine sulfhydrylase: N018_17935.
  Hydrogen sulfide <=> Polysulfide. n Hydrogen sulfide + n Quinone <=> Polysulfide + n Hydroquinone (R10152, EC 1.8.5.4). Catalysed by sulfide:quinone oxidoreductase: N018_00405.
  Thiosulfate <=> Sulfite. Thiosulfate + Cyanide ion <=> Sulfite + Thiocyanate (R01931, EC 2.8.1.1). Catalysed by thiosulfate/3-mercaptopyruvate sulfurtransferase: N018_01685; thiosulfate sulfurtransferase: glpE (N018_02590); thiosulfate sulfurtransferase: N018_08730.
  Carbamoyl phosphate <=> Ammonia + CO2. ATP + Ammonia + HCO3- <=> ADP + Carbamoyl phosphate + H2O (R00150, EC 2.7.2.2). Catalysed by carbamate kinase: N018_14250.
  D-Glucose 1-phosphate <=> UDP-glucose. UTP + D-Glucose 1-phosphate <=> Diphosphate + UDP-glucose (R00289, EC 2.7.7.9). Catalysed by UTP--glucose-1-phosphate uridylyltransferase: N018_11655.
  UDP-glucose <=> UDP-glucuronate. UDP-glucose + H2O + 2 NAD+ <=> UDP-glucuronate + 2 NADH + 2 H+ (R00286, EC 1.1.1.22). Catalysed by UDPglucose 6-dehydrogenase: N018_13770.
  O-Phospho-L-serine <=> L-Serine. O-Phospho-L-serine + H2O <=> L-Serine + Orthophosphate (R00582, EC 3.1.3.3). Catalysed by phosphoserine phosphatase: N018_23305; phosphoserine / homoserine phosphotransferase: thrH (N018_09665).
  Ethanol <=> Acetaldehyde. Ethanol + NADP+ <=> Acetaldehyde + NADPH + H+ (R00746, EC 1.1.1.2). Catalysed by alcohol dehydrogenase (NADP+): N018_09290, N018_15140.
  Ethanol <=> Acetaldehyde. Ethanol + NAD+ <=> Acetaldehyde + NADH + H+ (R00754, EC 1.1.1.1). Catalysed by S-(hydroxymethyl)glutathione dehydrogenase / alcohol dehydrogenase: N018_18870; alcohol dehydrogenase, propanol-preferring: N018_14285; alcohol dehydrogenase: N018_05215.
  D-Fructose 1-phosphate <=> Glycerone phosphate. D-Fructose 1-phosphate <=> Glycerone phosphate + D-Glyceraldehyde (R02568, EC 4.1.2.13). Catalysed by fructose-bisphosphate aldolase, class II: N018_01535.
  alpha-D-Glucose <=> beta-D-Glucose (R01602, EC 5.1.3.3). Catalysed by aldose 1-epimerase: N018_15545, N018_21175.
  beta-D-Glucose <=> D-Glucono-1,5-lactone. beta-D-Glucose + NAD+ <=> D-Glucono-1,5-lactone + NADH + H+ (R01520, EC 1.1.1.47). Catalysed by glucose 1-dehydrogenase: N018_10680.
  D-Glucono-1,5-lactone <=> D-Gluconic acid. D-Glucono-1,5-lactone + H2O <=> D-Gluconic acid (R01519, EC 3.1.1.17). Catalysed by gluconolactonase: N018_10360, N018_19870, N018_21850.
  beta-D-Glucose <=> D-Glucono-1,5-lactone. beta-D-Glucose + NADP+ <=> D-Glucono-1,5-lactone + NADPH + H+ (R01521, EC 1.1.1.47). Catalysed by glucose 1-dehydrogenase: N018_10680.
  beta-D-Glucose <=> beta-D-Glucose 6-phosphate. ATP + beta-D-Glucose <=> ADP + beta-D-Glucose 6-phosphate (R01600, EC 2.7.1.2). Catalysed by glucokinase: N018_20100.
  alpha-D-Glucose <=> alpha-D-Glucose 6-phosphate. ATP + alpha-D-Glucose <=> ADP + alpha-D-Glucose 6-phosphate (R01786, EC 2.7.1.2). Catalysed by glucokinase: N018_20100.
  D-Glucose 1-phosphate <=> alpha-D-Glucose 6-phosphate (R00959, EC 5.4.2.2). Catalysed by phosphoglucomutase: N018_11960; phosphomannomutase / phosphoglucomutase: N018_00520.
  myo-Inositol <=> 2,4,6/3,5-Pentahydroxycyclohexanone. myo-Inositol + NAD+ <=> 2,4,6/3,5-Pentahydroxycyclohexanone + NADH + H+ (R01183, EC 1.1.1.18). Catalysed by myo-inositol 2-dehydrogenase / D-chiro-inositol 1-dehydrogenase: N018_16400.
  2,4,6/3,5-Pentahydroxycyclohexanone <=> 3D-3,5/4-Trihydroxycyclohexane-1,2-dione. 2,4,6/3,5-Pentahydroxycyclohexanone <=> 3D-3,5/4-Trihydroxycyclohexane-1,2-dione + H2O (R02782, EC 4.2.1.44). Catalysed by inosose dehydratase: N018_16425.
  3D-3,5/4-Trihydroxycyclohexane-1,2-dione <=> 5-Deoxy-D-glucuronate. 3D-3,5/4-Trihydroxycyclohexane-1,2-dione + H2O <=> 5-Deoxy-D-glucuronate (R08603, EC 3.7.1.22). Catalysed by 3D-(3,5/4)-trihydroxycyclohexane-1,2-dione acylhydrolase (decyclizing): N018_16405.
  5-Deoxy-D-glucuronate <=> 2-Deoxy-5-keto-D-gluconic acid (R08503, EC 5.3.1.30). Catalysed by 5-deoxy-glucuronate isomerase: N018_16420.
  2-Deoxy-5-keto-D-gluconic acid <=> 2-Deoxy-5-keto-D-gluconic acid 6-phosphate. 2-Deoxy-5-keto-D-gluconic acid + ATP <=> 2-Deoxy-5-keto-D-gluconic acid 6-phosphate + ADP (R05661, EC 2.7.1.92). Catalysed by 5-dehydro-2-deoxygluconokinase: N018_16430.
  Pyridoxine <=> Pyridoxal. Pyridoxine + NADP+ <=> Pyridoxal + NADPH + H+ (R01708, EC 1.1.1.65). Catalysed by pyridoxine 4-dehydrogenase: N018_11235.
  Pyridoxamine <=> Pyridoxal. Pyridoxamine + H2O + Oxygen <=> Pyridoxal + Ammonia + Hydrogen peroxide (R01710, EC 1.4.3.5). Catalysed by pyridoxamine 5'-phosphate oxidase: N018_06255, N018_11255.
  Pyridoxine <=> Pyridoxal. Pyridoxine + Oxygen <=> Pyridoxal + Hydrogen peroxide (R01711, EC 1.4.3.5). Catalysed by pyridoxamine 5'-phosphate oxidase: N018_06255, N018_11255.
  L-Homoserine <=> O-Phospho-L-homoserine. ATP + L-Homoserine <=> ADP + O-Phospho-L-homoserine (R01771, EC 2.7.1.39). Catalysed by phosphoserine / homoserine phosphotransferase: thrH; homoserine kinase type II: N018_24340.
  O-Phospho-L-homoserine <=> L-Threonine. O-Phospho-L-homoserine + H2O <=> L-Threonine + Orthophosphate (R01466, EC 4.2.3.1). Catalysed by threonine synthase: N018_19245.
  L-Threonine <=> Glycine. L-Threonine <=> Glycine + Acetaldehyde (R00751, EC 4.1.2.48). Catalysed by threonine aldolase: N018_01635, N018_07635, N018_20745.
  L-Homoserine <=> L-Aspartate 4-semialdehyde. L-Homoserine + NAD+ <=> L-Aspartate 4-semialdehyde + NADH + H+ (R01773, EC 1.1.1.3). Catalysed by homoserine dehydrogenase: N018_19250.
  L-Homoserine <=> L-Aspartate 4-semialdehyde. L-Homoserine + NADP+ <=> L-Aspartate 4-semialdehyde + NADPH + H+ (R01775, EC 1.1.1.3). Catalysed by homoserine dehydrogenase: N018_19250.
  L-Homoserine <=> O-Succinyl-L-homoserine. Succinyl-CoA + L-Homoserine <=> CoA + O-Succinyl-L-homoserine (R01777, EC 2.3.1.46). Catalysed by homoserine O-acetyltransferase/O-succinyltransferase: N018_07765, metX (N018_23745).
  epsilon-Caprolactone <=> 6-Hydroxyhexanoic acid. epsilon-Caprolactone + H2O <=> 6-Hydroxyhexanoic acid (R03751, EC 3.1.1.17). Catalysed by gluconolactonase: N018_10360, N018_19870, N018_21850.
  N-Succinyl-LL-2,6-diaminoheptanedioate <=> LL-2,6-Diaminoheptanedioate. N-Succinyl-LL-2,6-diaminoheptanedioate + H2O <=> Succinate + LL-2,6-Diaminoheptanedioate (R02734, EC 3.5.1.18). Catalysed by succinyl-diaminopimelate desuccinylase: N018_19040.
  LL-2,6-Diaminoheptanedioate <=> meso-2,6-Diaminoheptanedioate (R02735, EC 5.1.1.7). Catalysed by diaminopimelate epimerase: dapF (N018_00745).
  meso-2,6-Diaminoheptanedioate <=> L-Lysine. meso-2,6-Diaminoheptanedioate <=> L-Lysine + CO2 (R00451, EC 4.1.1.20). Catalysed by diaminopimelate decarboxylase: N018_00750, N018_14385.
  4-Hydroxy-3-methoxy-benzaldehyde <=> Vanillate. 4-Hydroxy-3-methoxy-benzaldehyde + NAD+ + H2O <=> Vanillate + NADH + H+ (R05699, EC 1.2.1.67). Catalysed by vanillin dehydrogenase: N018_13605.
  Vanillate <=> 3,4-Dihydroxybenzoate. Vanillate + Oxygen + NADH + H+ <=> 3,4-Dihydroxybenzoate + NAD+ + H2O + Formaldehyde (R05274, EC 1.14.13.82). Catalysed by vanillate monooxygenase: N018_13725; vanillate monooxygenase ferredoxin subunit: N018_13720.
  L-Fuculose 1-phosphate <=> (S)-Lactaldehyde + Glycerone phosphate. L-Fuculose 1-phosphate <=> Glycerone phosphate + (S)-Lactaldehyde (R02262, EC 4.1.2.17). Catalysed by L-fuculose-phosphate aldolase: N018_14430.
  D-Fructose <=> D-Fructose 1-phosphate. Protein N(pi)-phospho-L-histidine + D-Fructose <=> Protein histidine + D-Fructose 1-phosphate (R03232, EC 2.7.1.202). Catalysed by fructose PTS system EIIBC or EIIC component: N018_21575.
  2-Carboxy-2,5-dihydro-5-oxofuran-2-acetate <=> 3-Carboxy-cis,cis-muconate (R03307, EC 5.5.1.2). Catalysed by 3-carboxy-cis,cis-muconate cycloisomerase: N018_09950.
  2-Carboxy-2,5-dihydro-5-oxofuran-2-acetate <=> 2-Oxo-2,3-dihydrofuran-5-acetate. 2-Carboxy-2,5-dihydro-5-oxofuran-2-acetate <=> 2-Oxo-2,3-dihydrofuran-5-acetate + CO2 (R03470, EC 4.1.1.44). Catalysed by 4-carboxymuconolactone decarboxylase: N018_04370, N018_09955.
  D-Allose 6-phosphate <=> D-Allulose 6-phosphate (R09030, EC 5.3.1.6). Catalysed by ribose 5-phosphate isomerase B: N018_14505.
  3-Hydroxy-3-(4-methylpent-3-en-1-yl)glutaryl-CoA <=> 7-Methyl-3-oxo-6-octenoyl-CoA. 3-Hydroxy-3-(4-methylpent-3-en-1-yl)glutaryl-CoA <=> 7-Methyl-3-oxo-6-octenoyl-CoA + Acetate (R08090, EC 4.1.3.4). Catalysed by hydroxymethylglutaryl-CoA lyase: N018_14915.
  7-Methyl-3-oxo-6-octenoyl-CoA <=> 5-Methylhex-4-enoyl-CoA + Acetyl-CoA. 7-Methyl-3-oxo-6-octenoyl-CoA + CoA <=> 5-Methylhex-4-enoyl-CoA + Acetyl-CoA (R08091, EC 2.3.1.16). Catalysed by acetyl-CoA acyltransferase: fadA.
  (2E)-5-Methylhexa-2,4-dienoyl-CoA <=> 3-Hydroxy-5-methylhex-4-enoyl-CoA. (2E)-5-Methylhexa-2,4-dienoyl-CoA + H2O <=> 3-Hydroxy-5-methylhex-4-enoyl-CoA (R08093, EC 4.2.1.17). Catalysed by enoyl-CoA hydratase: N018_08745, N018_11390, N018_15030; 3-hydroxyacyl-CoA dehydrogenase / enoyl-CoA hydratase / 3-hydroxybutyryl-CoA epimerase / enoyl-CoA isomerase: fadB.
  3-Hydroxy-5-methylhex-4-enoyl-CoA <=> 5-Methyl-3-oxo-4-hexenoyl-CoA. 3-Hydroxy-5-methylhex-4-enoyl-CoA + NAD+ <=> 5-Methyl-3-oxo-4-hexenoyl-CoA + NADH + H+ (R08094, EC 1.1.1.35). Catalysed by 3-hydroxyacyl-CoA dehydrogenase / enoyl-CoA hydratase / 3-hydroxybutyryl-CoA epimerase / enoyl-CoA isomerase: fadB.
  5-Methyl-3-oxo-4-hexenoyl-CoA <=> 3-Methylcrotonyl-CoA. 5-Methyl-3-oxo-4-hexenoyl-CoA + CoA <=> 3-Methylcrotonyl-CoA + Acetyl-CoA (R08095, EC 2.3.1.16). Catalysed by acetyl-CoA acyltransferase: fadA.
  O-Phospho-L-serine <=> 3-Phosphonooxypyruvate. O-Phospho-L-serine + 2-Oxoglutarate <=> 3-Phosphonooxypyruvate + L-Glutamate (R04173, EC 2.6.1.52). Catalysed by phosphoserine aminotransferase: N018_07190.
  2,3,4,5-Tetrahydrodipicolinate <=> (2S,4S)-4-Hydroxy-2,3,4,5-tetrahydrodipicolinate. 2,3,4,5-Tetrahydrodipicolinate + NAD+ + H2O <=> (2S,4S)-4-Hydroxy-2,3,4,5-tetrahydrodipicolinate + NADH + H+ (R04198, EC 1.17.1.8). Catalysed by 4-hydroxy-tetrahydrodipicolinate reductase: N018_04240.
  2,3,4,5-Tetrahydrodipicolinate <=> (2S,4S)-4-Hydroxy-2,3,4,5-tetrahydrodipicolinate. 2,3,4,5-Tetrahydrodipicolinate + NADP+ + H2O <=> (2S,4S)-4-Hydroxy-2,3,4,5-tetrahydrodipicolinate + NADPH + H+ (R04199, EC 1.17.1.8). Catalysed by 4-hydroxy-tetrahydrodipicolinate reductase: N018_04240.
  Protoanemonin <=> cis-Acetylacrylate. Protoanemonin + H2O <=> cis-Acetylacrylate (R05510, EC 3.1.1.45). Catalysed by carboxymethylenebutenolidase: N018_14605.
  2,3,4,5-Tetrahydrodipicolinate <=> N-Succinyl-2-L-amino-6-oxoheptanedioate. Succinyl-CoA + 2,3,4,5-Tetrahydrodipicolinate + H2O <=> CoA + N-Succinyl-2-L-amino-6-oxoheptanedioate (R04365, EC 2.3.1.117). Catalysed by 2,3,4,5-tetrahydropyridine-2,6-dicarboxylate N-succinyltransferase: N018_19020.
  N-Succinyl-LL-2,6-diaminoheptanedioate <=> N-Succinyl-2-L-amino-6-oxoheptanedioate. N-Succinyl-LL-2,6-diaminoheptanedioate + 2-Oxoglutarate <=> N-Succinyl-2-L-amino-6-oxoheptanedioate + L-Glutamate (R04475, EC 2.6.1.17). Catalysed by acetylornithine/N-succinyldiaminopimelate aminotransferase: N018_15600; N-succinyldiaminopimelate aminotransferase: N018_19005.
  cis-4-Carboxymethylenebut-2-en-4-olide <=> 2-Maleylacetate. cis-4-Carboxymethylenebut-2-en-4-olide + H2O <=> 2-Maleylacetate (R03893, EC 3.1.1.45). Catalysed by carboxymethylenebutenolidase: N018_14605.
  3-Sulfocatechol <=> 2-Hydroxymuconate. 3-Sulfocatechol + Oxygen + H2O <=> 2-Hydroxymuconate + Sulfite (R07795, EC 1.13.11.2). Catalysed by catechol 2,3-dioxygenase: N018_13895.
  Chloroacetaldehyde <=> Chloroacetic acid. Chloroacetaldehyde + NAD+ + H2O <=> Chloroacetic acid + NADH + H+ (R05286, EC 1.2.1.3). Catalysed by aldehyde dehydrogenase (NAD+): N018_07865, N018_07915, N018_17140.
  Chloroacetic acid <=> Glycolate. Chloroacetic acid + H2O <=> Glycolate + Hydrochloric acid (R05287, EC 3.8.1.2). Catalysed by 2-haloacid dehalogenase: N018_00875, N018_14210, N018_17315, N018_21825.
  trans-3-Chloro-2-propene-1-ol <=> trans-3-Chloroallyl aldehyde. trans-3-Chloro-2-propene-1-ol + NAD+ <=> trans-3-Chloroallyl aldehyde + NADH + H+ (R05233, EC 1.1.1.1). Catalysed by S-(hydroxymethyl)glutathione dehydrogenase / alcohol dehydrogenase: N018_18870; alcohol dehydrogenase, propanol-preferring: N018_14285; alcohol dehydrogenase: N018_05215.
  trans-3-Chloroallyl aldehyde <=> trans-3-Chloroacrylic acid. trans-3-Chloroallyl aldehyde + H2O <=> trans-3-Chloroacrylic acid + 2 H+ (R05237, EC 1.2.1.3). Catalysed by aldehyde dehydrogenase (NAD+): N018_07865, N018_07915, N018_17140.
  cis-3-Chloro-2-propene-1-ol <=> cis-3-Chloroallyl aldehyde. cis-3-Chloro-2-propene-1-ol + NAD+ <=> cis-3-Chloroallyl aldehyde + NADH + H+ (R05234, EC 1.1.1.1). Catalysed by S-(hydroxymethyl)glutathione dehydrogenase / alcohol dehydrogenase: N018_18870; alcohol dehydrogenase, propanol-preferring: N018_14285; alcohol dehydrogenase: N018_05215.
  cis-3-Chloroallyl aldehyde <=> cis-3-Chloroacrylic acid. cis-3-Chloroallyl aldehyde + H2O <=> cis-3-Chloroacrylic acid + 2 H+ (R05238, EC 1.2.1.3). Catalysed by aldehyde dehydrogenase (NAD+): N018_07865, N018_07915, N018_17140.
  3-Vinylcatechol <=> 2-Hydroxy-6-oxoocta-2,4,7-trienoate. 3-Vinylcatechol + Oxygen <=> 2-Hydroxy-6-oxoocta-2,4,7-trienoate (R05404, EC 1.13.11.2). Catalysed by catechol 2,3-dioxygenase: N018_13895.
  Phenylacetaldehyde <=> Phenylacetic acid. Phenylacetaldehyde + NAD+ + H2O <=> Phenylacetic acid + NADH + H+ (R02536, EC 1.2.1.39). Catalysed by phenylacetaldehyde dehydrogenase: N018_13965.
  Benzoylacetyl-CoA <=> Benzoyl-CoA. Benzoylacetyl-CoA + CoA <=> Benzoyl-CoA + Acetyl-CoA (R05506, EC 2.3.1.16). Catalysed by acetyl-CoA acyltransferase: fadA.
  3-(3-Hydroxyphenyl)propanoic acid <=> 3-(2,3-Dihydroxyphenyl)propanoate. 3-(3-Hydroxyphenyl)propanoic acid + Oxygen + NADH + H+ <=> 3-(2,3-Dihydroxyphenyl)propanoate + H2O + NAD+ (R06786, EC 1.14.13.127). Catalysed by 3-(3-hydroxy-phenyl)propionate hydroxylase: N018_13885.
  4-Chlorocatechol <=> 5-Chloro-2-hydroxymuconic semialdehyde. 4-Chlorocatechol + Oxygen <=> 5-Chloro-2-hydroxymuconic semialdehyde (R05406, EC 1.13.11.2). Catalysed by catechol 2,3-dioxygenase: N018_13895.
  cis-2-Chloro-4-carboxymethylenebut-2-en-1,4-olide <=> 2-Chloromaleylacetate. cis-2-Chloro-4-carboxymethylenebut-2-en-1,4-olide + H2O <=> 2-Chloromaleylacetate (R05511, EC 3.1.1.45). Catalysed by carboxymethylenebutenolidase: N018_14605.
  trans-4-Carboxymethylenebut-2-en-4-olide <=> 2-Maleylacetate. trans-4-Carboxymethylenebut-2-en-4-olide + H2O <=> 2-Maleylacetate (R06838, EC 3.1.1.45). Catalysed by carboxymethylenebutenolidase: N018_14605.
  Urea-1-carboxylate <=> CO2. Urea-1-carboxylate + H2O <=> 2 CO2 + 2 Ammonia (R00005, EC 3.5.1.54). Catalysed by allophanate hydrolase: N018_05600, N018_19800.
  Biuret <=> Urea-1-carboxylate. Biuret + H2O <=> Urea-1-carboxylate + Ammonia (R05563, EC 3.5.1.84). Catalysed by biuret amidohydrolase: N018_19825, N018_19835.
  Ferulate <=> Feruloyl-CoA. Ferulate + CoA + ATP <=> Feruloyl-CoA + Products of ATP breakdown (R05744, EC 6.2.1.34). Catalysed by trans-feruloyl-CoA synthase: N018_13610.
  2,5-Dichloro-carboxymethylenebut-2-en-4-olide <=> 2,5-Dichloro-4-oxohex-2-enedioate. 2,5-Dichloro-carboxymethylenebut-2-en-4-olide + H2O <=> 2,5-Dichloro-4-oxohex-2-enedioate (R06835, EC 3.1.1.45). Catalysed by carboxymethylenebutenolidase: N018_14605.
  1-Hydroxymethylnaphthalene <=> 1-Naphthaldehyde. 1-Hydroxymethylnaphthalene + NAD+ <=> 1-Naphthaldehyde + NADH + H+ (R06917, EC 1.1.1.1). Catalysed by S-(hydroxymethyl)glutathione dehydrogenase / alcohol dehydrogenase: N018_18870; alcohol dehydrogenase, propanol-preferring: N018_14285; alcohol dehydrogenase: N018_05215.
  (2-Naphthyl)methanol <=> 2-Naphthaldehyde. (2-Naphthyl)methanol + NAD+ <=> 2-Naphthaldehyde + NADH + H+ (R06927, EC 1.1.1.1). Catalysed by S-(hydroxymethyl)glutathione dehydrogenase / alcohol dehydrogenase: N018_18870; alcohol dehydrogenase, propanol-preferring: N018_14285; alcohol dehydrogenase: N018_05215.
  2-Phenylacetamide <=> Phenylacetic acid. 2-Phenylacetamide + H2O <=> Phenylacetic acid + Ammonia (R02540, EC 3.5.1.4). Catalysed by amidase: N018_10480, N018_22200.
  Benzamide <=> Benzoate. Benzamide + H2O <=> Benzoate + Ammonia (R05590, EC 3.5.1.4). Catalysed by amidase: N018_10480, N018_22200.
  Trinitrotoluene <=> 4-Hydroxylamino-2,6-dinitrotoluene. Trinitrotoluene + 2 NADPH + 2 H+ <=> 4-Hydroxylamino-2,6-dinitrotoluene + 2 NADP+ + H2O (R08014, EC 1.-.-.-). Catalysed by N-ethylmaleimide reductase: N018_07800, N018_08920, N018_18455.
  Trinitrotoluene <=> 4-Hydroxylamino-2,6-dinitrotoluene. Trinitrotoluene + 2 NADH + 2 H+ <=> 4-Hydroxylamino-2,6-dinitrotoluene + 2 NAD+ + H2O (R08017, EC 1.-.-.-). Catalysed by N-ethylmaleimide reductase: N018_07800, N018_08920, N018_18455.
  Trinitrotoluene <=> 2-Hydroxylamino-4,6-dinitrotoluene. Trinitrotoluene + 2 NADH + 2 H+ <=> 2-Hydroxylamino-4,6-dinitrotoluene + 2 NAD+ + H2O (R08042, EC 1.-.-.-). Catalysed by N-ethylmaleimide reductase: N018_07800, N018_08920, N018_18455.
  5-Fluoromuconolactone <=> 2-Maleylacetate. 5-Fluoromuconolactone + H2O <=> 2-Maleylacetate + Hydrofluoric acid (R08120, EC 3.1.1.45). Catalysed by carboxymethylenebutenolidase: N018_14605.
  4-Fluoromuconolactone <=> 2-Maleylacetate. 4-Fluoromuconolactone + H2O <=> 2-Maleylacetate + Hydrofluoric acid (R08121, EC 3.1.1.45). Catalysed by carboxymethylenebutenolidase: N018_14605.
  2,3,5-Trichlorodienelactone <=> 2,3,5-Trichloromaleylacetate. 2,3,5-Trichlorodienelactone + H2O <=> 2,3,5-Trichloromaleylacetate (R09136, EC 3.1.1.45). Catalysed by carboxymethylenebutenolidase: N018_14605.
  3-Chloro-2-methyldienelactone <=> 3-Chloro-2-methylmaleylacetate. 3-Chloro-2-methyldienelactone + H2O <=> 3-Chloro-2-methylmaleylacetate (R09220, EC 3.1.1.45). Catalysed by carboxymethylenebutenolidase: N018_14605.
  2-Chloro-5-methyl-cis-dienelactone <=> 2-Chloro-5-methylmaleylacetate. 2-Chloro-5-methyl-cis-dienelactone + H2O <=> 2-Chloro-5-methylmaleylacetate (R09222, EC 3.1.1.45). Catalysed by carboxymethylenebutenolidase: N018_14605.
  1D-chiro-Inositol <=> 1-Keto-D-chiro-inositol. 1D-chiro-Inositol + NAD+ <=> 1-Keto-D-chiro-inositol + NADH + H+ (R09951, EC 1.1.1.369). Catalysed by myo-inositol 2-dehydrogenase / D-chiro-inositol 1-dehydrogenase: N018_16400.
  1-Keto-D-chiro-inositol <=> 2,4,6/3,5-Pentahydroxycyclohexanone (R09952, EC 5.3.99.11). Catalysed by 2-keto-myo-inositol isomerase: N018_16410.
  Methanesulfonic acid <=> Sulfite. Methanesulfonic acid + Reduced FMN + Oxygen <=> FMN + Sulfite + H2O + Formaldehyde (R10206, EC 1.14.14.34, 1.14.14.5). Catalysed by FMN reductase: N018_16215; alkanesulfonate monooxygenase: N018_07430, N018_16290.
  3,24-Dioxocholest-4-en-26-oyl-CoA <=> 3-Oxochol-4-en-24-oyl-CoA. 3,24-Dioxocholest-4-en-26-oyl-CoA + CoA <=> 3-Oxochol-4-en-24-oyl-CoA + Propanoyl-CoA (R13467, EC 2.3.1.16). Catalysed by acetyl-CoA acyltransferase: fadA.
  3,22-Dioxochol-4-en-24-oyl-CoA <=> 3-Oxopregnene-20-carboxyl-CoA. 3,22-Dioxochol-4-en-24-oyl-CoA + CoA <=> 3-Oxopregnene-20-carboxyl-CoA + Acetyl-CoA (R13471, EC 2.3.1.16). Catalysed by acetyl-CoA acyltransferase: fadA.
  3-[(3aS,4S,5R,7aS)-5-Hydroxy-7a-methyl-1-oxooctahydro-1H-inden-4-yl]-3-oxopropanoyl-CoA <=> (3aS,4S,5R,7aS)-5-Hydroxy-7a-methyl-1-oxooctahydro-1H-indene-4-carboxyl-CoA + Acetyl-CoA. 3-[(3aS,4S,5R,7aS)-5-Hydroxy-7a-methyl-1-oxooctahydro-1H-inden-4-yl]-3-oxopropanoyl-CoA + CoA <=> (3aS,4S,5R,7aS)-5-Hydroxy-7a-methyl-1-oxooctahydro-1H-indene-4-carboxyl-CoA + Acetyl-CoA (R13479, EC 2.3.1.16). Catalysed by acetyl-CoA acyltransferase: fadA.
  9-Carboxy-6-methyl-3,7-dioxononanoyl-CoA <=> 7-Carboxy-4-methyl-5-oxoheptanoyl-CoA. 9-Carboxy-6-methyl-3,7-dioxononanoyl-CoA + CoA <=> 7-Carboxy-4-methyl-5-oxoheptanoyl-CoA + Acetyl-CoA (R13483, EC 2.3.1.16). Catalysed by acetyl-CoA acyltransferase: fadA.
  Guanidine <=> Carboxyguanidine. ATP + Guanidine + HCO3- <=> ADP + Orthophosphate + Carboxyguanidine (R13626, EC 6.3.4.26). Catalysed by urea/guanidine carboxylase: N018_05605, N018_13650.
  Carboxyguanidine <=> Urea-1-carboxylate. Carboxyguanidine + H2O <=> Urea-1-carboxylate + Ammonia (R13628, EC 3.5.1.140). Catalysed by carboxyguanidine deiminase: N018_05615; carboxyguanidine deiminase: N018_05610.
  Triuret <=> 1-Carboxybiuret. Triuret + H2O <=> 1-Carboxybiuret + Ammonia (R13636, EC 3.5.2.-). Catalysed by triuret hydrolase: N018_19835.

Other genes on the map
  N018_19485: 2Fe-2S ferredoxin [K04755]
  N018_10590: alkanesulfonate monooxygenase [K17228; EC 1.14.14.35]
  N018_13590: crotonase [K18383; EC 4.1.2.61]

This pathway is Microbial metabolism in diverse environments - Pseudomonas syringae CC1557.
KEGG pathway psyr01120

Modules complete in this genome
  Pentose phosphate pathway (Pentose phosphate cycle) (M00004)
  Pentose phosphate pathway, oxidative phase, glucose-6P => ribulose-5P (M00006)
  Pentose phosphate pathway, non-oxidative phase, fructose-6P => ribose-5P (M00007)
  Entner-Doudoroff pathway, glucose-6P => glyceraldehyde-3P + pyruvate (M00008)
  Assimilatory sulfate reduction, sulfate => H2S (M00176)
  Lysine degradation, bacteria, L-lysine => glutarate => succinate/acetyl-CoA (M00957)
  Methylcitrate cycle (M00982)
